Pathway: Thiamine metabolism - Streptococcus pneumoniae G54 (serotype 19F)
KEGG pathway spx00730
Organism: Streptococcus pneumoniae G54 (serotype 19F) (Prokaryotes > Bacteria > Bacilli > Streptococcus)
Projected from a reference pathway through KEGG orthologs, so not all of it need apply to this organism.
Class: Metabolism > Metabolism of cofactors and vitamins

Thiamine salvage pathway, HMP/HET => TMP (module M00899, complete in this genome):
1. 5-(2-Hydroxyethyl)-4-methylthiazole => 4-Methyl-5-(2-phosphooxyethyl)thiazole. ATP + 5-(2-Hydroxyethyl)-4-methylthiazole <=> ADP + 4-Methyl-5-(2-phosphooxyethyl)thiazole (R04448, EC 2.7.1.50). Catalysed by hydroxyethylthiazole kinase: thiM (SPG_0650), SPG_0657.
2. New starting compound: 4-Amino-5-hydroxymethyl-2-methylpyrimidine => 4-Amino-2-methyl-5-(phosphooxymethyl)pyrimidine. ATP + 4-Amino-5-hydroxymethyl-2-methylpyrimidine <=> ADP + 4-Amino-2-methyl-5-(phosphooxymethyl)pyrimidine (R03471, EC 2.7.1.49). Catalysed by hydroxymethylpyrimidine/phosphomethylpyrimidine kinase: thiD (SPG_0659).
3. 4-Amino-2-methyl-5-(phosphooxymethyl)pyrimidine => 4-Amino-5-hydroxymethyl-2-methylpyrimidine diphosphate. ATP + 4-Amino-2-methyl-5-(phosphooxymethyl)pyrimidine <=> ADP + 4-Amino-5-hydroxymethyl-2-methylpyrimidine diphosphate (R04509, EC 2.7.4.7). Catalysed by hydroxymethylpyrimidine/phosphomethylpyrimidine kinase: thiD.
4. 4-Amino-5-hydroxymethyl-2-methylpyrimidine diphosphate + 4-Methyl-5-(2-phosphooxyethyl)thiazole => Thiamin monophosphate. 4-Amino-5-hydroxymethyl-2-methylpyrimidine diphosphate + 4-Methyl-5-(2-phosphooxyethyl)thiazole <=> Diphosphate + Thiamin monophosphate (R03223, EC 2.5.1.3). Catalysed by thiamine-phosphate pyrophosphorylase: thiE (SPG_0651), thiE2 (SPG_0658).

Further reactions:
Adenylyl-[sulfur-carrier protein] => Thiocarboxy-[sulfur-carrier protein]. [Enzyme]-S-sulfanylcysteine + Adenylyl-[sulfur-carrier protein] + Reduced acceptor <=> AMP + Thiocarboxy-[sulfur-carrier protein] + [Enzyme]-cysteine + Acceptor (R07461, EC 2.8.1.4). Catalysed by tRNA uracil 4-sulfurtransferase: thiI (SPG_0806).
4-Amino-5-hydroxymethyl-2-methylpyrimidine diphosphate + 2-(2-Carboxy-4-methylthiazol-5-yl)ethyl phosphate => Thiamin monophosphate. 4-Amino-5-hydroxymethyl-2-methylpyrimidine diphosphate + 2-(2-Carboxy-4-methylthiazol-5-yl)ethyl phosphate <=> Thiamin monophosphate + Diphosphate + CO2 (R10712, EC 2.5.1.3). Catalysed by thiamine-phosphate pyrophosphorylase: thiE, thiE2.
Thiamin monophosphate => Thiamine. Thiamin monophosphate + H2O <=> Thiamine + Orthophosphate (R02135, EC 3.1.3.100). Catalysed by ribosome biogenesis GTPase / thiamine phosphate phosphatase: SPG_1885.
Thiamine => Thiamin diphosphate. ATP + Thiamine <=> AMP + Thiamin diphosphate (R00619, EC 2.7.6.2). Catalysed by thiamine pyrophosphokinase: SPG_1883.
Thiamin diphosphate => Thiamin monophosphate. Thiamin diphosphate + H2O <=> Thiamin monophosphate + Orthophosphate (R00615, EC 3.6.1.-). Catalysed by ribosome biogenesis GTPase / thiamine phosphate phosphatase: SPG_1885.
Thiamin diphosphate => Thiamin triphosphate. Thiamin diphosphate + ADP <=> Thiamin triphosphate + AMP (R11319, EC 2.7.4.3). Catalysed by adenylate kinase: adk (SPG_0216).
Thiamine => 4-Amino-5-hydroxymethyl-2-methylpyrimidine + 5-(2-Hydroxyethyl)-4-methylthiazole. Thiamine + H2O <=> 4-Amino-5-hydroxymethyl-2-methylpyrimidine + 5-(2-Hydroxyethyl)-4-methylthiazole + H+ (R02133, EC 3.5.99.2). Catalysed by thiaminase (transcriptional activator TenA): SPG_0649, SPG_0655.
4-Amino-5-aminomethyl-2-methylpyrimidine => 4-Amino-5-hydroxymethyl-2-methylpyrimidine. 4-Amino-5-aminomethyl-2-methylpyrimidine + H2O <=> 4-Amino-5-hydroxymethyl-2-methylpyrimidine + Ammonia (R09993, EC 3.5.99.2). Catalysed by thiaminase (transcriptional activator TenA): SPG_0649, SPG_0655.
[Enzyme]-cysteine + L-Cysteine => [Enzyme]-S-sulfanylcysteine. [Enzyme]-cysteine + L-Cysteine <=> [Enzyme]-S-sulfanylcysteine + L-Alanine (R07460, EC 2.8.1.7). Catalysed by cysteine desulfurase: SPG_0805, SPG_1014.

Modules complete in this genome:
Thiamine salvage pathway, HMP/HET => TMP (M00899)
